Steroid degradation - Rhizorhabdus wittichii DC-6
KEGG pathway sphd00984
Organism: Rhizorhabdus wittichii DC-6 (Prokaryotes > Bacteria > Alphaproteobacteria > Rhizorhabdus)
Derived from the reference map by orthology, which does not show that the pathway is active here.
Class: Metabolism > Xenobiotics biodegradation and metabolism

[Reactions]
- Androstenedione => Androsta-1,4-diene-3,17-dione. Androstenedione + Acceptor <=> Androsta-1,4-diene-3,17-dione + Reduced acceptor (R09884, EC 1.3.99.4). Catalysed by 3-oxosteroid 1-dehydrogenase: HY78_08405, HY78_16430, HY78_16385, HY78_26490.
- Androsta-1,4-diene-3,17-dione => 9alpha-Hydroxyandrosta-1,4-diene-3,17-dione. Androsta-1,4-diene-3,17-dione + 2 Reduced ferredoxin + 2 H+ + Oxygen <=> 9alpha-Hydroxyandrosta-1,4-diene-3,17-dione + 2 Oxidized ferredoxin + H2O (R09860, EC 1.14.15.30). Catalysed by 3-ketosteroid 9alpha-monooxygenase subunit A: HY78_09015, HY78_15255, HY78_16435.
- 3-Hydroxy-9,10-secoandrosta-1,3,5(10)-triene-9,17-dione => 3,4-Dihydroxy-9,10-secoandrosta-1,3,5(10)-triene-9,17-dione. 3-Hydroxy-9,10-secoandrosta-1,3,5(10)-triene-9,17-dione + Reduced FMN + Oxygen <=> 3,4-Dihydroxy-9,10-secoandrosta-1,3,5(10)-triene-9,17-dione + FMN + H2O (R09819, EC 1.14.14.12). Catalysed by 3-hydroxy-9,10-secoandrosta-1,3,5(10)-triene-9,17-dione monooxygenase: HY78_08865, HY78_13965, HY78_07870, HY78_16440.
- 3,4-Dihydroxy-9,10-secoandrosta-1,3,5(10)-triene-9,17-dione => 3-Hydroxy-5,9,17-trioxo-4,5:9,10-disecoandrosta-1(10),2-dien-4-oate. 3,4-Dihydroxy-9,10-secoandrosta-1,3,5(10)-triene-9,17-dione + Oxygen <=> 3-Hydroxy-5,9,17-trioxo-4,5:9,10-disecoandrosta-1(10),2-dien-4-oate (R04597, EC 1.13.11.25). Catalysed by 3,4-dihydroxy-9,10-secoandrosta-1,3,5(10)-triene-9,17-dione 4,5-dioxygenase: HY78_09060, HY78_16450, HY78_16340.
- 3-Hydroxy-5,9,17-trioxo-4,5:9,10-disecoandrosta-1(10),2-dien-4-oate => 3-[(3aS,4S,7aS)-7a-Methyl-1,5-dioxo-octahydro-1H-inden-4-yl]propanoate. 3-Hydroxy-5,9,17-trioxo-4,5:9,10-disecoandrosta-1(10),2-dien-4-oate + H2O <=> 3-[(3aS,4S,7aS)-7a-Methyl-1,5-dioxo-octahydro-1H-inden-4-yl]propanoate + (2Z,4Z)-2-Hydroxyhexa-2,4-dienoate (R09883, EC 3.7.1.17). Catalysed by 4,5:9,10-diseco-3-hydroxy-5,9,17-trioxoandrosta-1(10),2-diene-4-oate hydrolase: HY78_08860, HY78_16445, HY78_16815.
- 3-[(3aS,4S,7aS)-7a-Methyl-1,5-dioxo-octahydro-1H-inden-4-yl]propanoate => 3-[(3aS,4S,7aS)-7a-Methyl-1,5-dioxo-octahydro-1H-inden-4-yl]propanoyl-CoA. ATP + 3-[(3aS,4S,7aS)-7a-Methyl-1,5-dioxo-octahydro-1H-inden-4-yl]propanoate + CoA <=> AMP + Diphosphate + 3-[(3aS,4S,7aS)-7a-Methyl-1,5-dioxo-octahydro-1H-inden-4-yl]propanoyl-CoA (R10769, EC 6.2.1.41). Catalysed by HIP---CoA ligase: HY78_09020, HY78_26180, HY78_14990, HY78_26565.
- Testosterone => Androstenedione. Testosterone + NAD+ <=> Androstenedione + NADH + H+ (R01836, EC 1.1.1.51). Catalysed by 3(or 17)beta-hydroxysteroid dehydrogenase: HY78_14230, HY78_22845, HY78_22850.
- Testosterone => Androstenedione. Testosterone + NADP+ <=> Androstenedione + NADPH + H+ (R01838, EC 1.1.1.51). Catalysed by 3(or 17)beta-hydroxysteroid dehydrogenase: HY78_14230, HY78_22845, HY78_22850.
- Epiandrosterone => 5alpha-Androstane-3,17-dione. Epiandrosterone + NAD+ <=> 5alpha-Androstane-3,17-dione + NADH + H+ (R09956, EC 1.1.1.51). Catalysed by 3(or 17)beta-hydroxysteroid dehydrogenase: HY78_14230, HY78_22845, HY78_22850.
- 5alpha-Androstane-3,17-dione => Androstenedione. 5alpha-Androstane-3,17-dione + Acceptor <=> Androstenedione + Reduced acceptor (R01834, EC 1.3.99.5). Catalysed by 3-oxo-5alpha-steroid 4-dehydrogenase: HY78_08875, HY78_21490, HY78_16270, HY78_08855.
- Dehydroepiandrosterone => 5-Androstene-3,17-dione. Dehydroepiandrosterone + NAD+ <=> 5-Androstene-3,17-dione + NADH + H+ (R09957, EC 1.1.1.51). Catalysed by 3(or 17)beta-hydroxysteroid dehydrogenase: HY78_14230, HY78_22845, HY78_22850.
- 5-Androstene-3,17-dione <=> Androstenedione (R09955, EC 5.3.3.1). Catalysed by steroid Delta-isomerase: HY78_09075, HY78_12935.
